One subsystem of 93061.132 (emmamglass/PATHGENN), a genome-scale metabolic model of Staphylococcus aureus subsp. aureus NCTC 8325: 6 reactions and 1 gene.
The model file names no subsystems; reactions are grouped by the subsystem or pathway that their identifiers have in BiGG, VMH, KEGG or MetaCyc, so a group may be only a fragment of its pathway.
Gene identifiers with a prefix, such as sau:SA1864, appear to be sequence matches in KEGG and can belong to other species.

reaction | equation | compartment | EC | gene rule | PMID
2-(2'-methylthio)ethylmalate hydroxymutase | 2-(2'-Methylthio)ethylmalate <=> 3-(2'-Methylthio)ethylmalate | cytosol | 5.4.4.- | sau:SA1864 | -
2-(3'-methylthio)heptylmalate hydroxymutase | 2-(7'-Methylthio)heptylmalate <=> 3-(7'-Methylthio)heptylmalate | cytosol | 5.4.4.- | sau:SA1864 | -
2-(3'-methylthio)butylmalate hydroxymutase | 2-(4'-Methylthio)butylmalate <=> 3-(4'-Methylthio)butylmalate | cytosol | 5.4.4.- | sau:SA1864 | -
2-(3'-methylthio)pentylmalate hydroxymutase | 2-(5'-Methylthio)pentylmalate <=> 3-(5'-Methylthio)pentylmalate | cytosol | 5.4.4.- | sau:SA1864 | -
2-(3'-methylthio)hexylmalate hydroxymutase | 2-(6'-Methylthio)hexylmalate <=> 3-(6'-Methylthio)hexylmalate | cytosol | 5.4.4.- | sau:SA1864 | -
2-(3'-methylthio)propylmalate hydroxymutase | 2-(3'-Methylthio)propylmalate <=> 3-(3'-Methylthio)propylmalate | cytosol | 5.4.4.- | sau:SA1864 | -

Subsystem: Glucosinolate biosynthesis